Metabolic pathways - Pandoraea sp. XY-2 (part 5 of 7)
KEGG pathway pand01100
Organism: Pandoraea sp. XY-2 (Prokaryotes > Bacteria > Betaproteobacteria > Pandoraea)
Projected from a reference pathway through KEGG orthologs, so not all of it need apply to this organism.

[Zeaxanthin biosynthesis, lycopene => beta-carotene => zeaxanthin (module M01045, partly present)]
4) beta-Cryptoxanthin => Zeaxanthin. beta-Cryptoxanthin + 2 Reduced ferredoxin + H+ + Oxygen <=> Zeaxanthin + 2 Oxidized ferredoxin + H2O (R07559, EC 1.14.13.-). Catalysed by beta-carotene hydroxylase: DRB87_21780.

[Further reactions]
3-Oxopropanoate <=> 3-Hydroxypropanoate. 3-Hydroxypropanoate + NADP+ <=> 3-Oxopropanoate + NADPH + H+ (R09289, EC 1.1.1.-). Catalysed by 3-hydroxypropanoate dehydrogenase: DRB87_08165.
3-Hydroxypropionyl-CoA <=> Propenoyl-CoA. 3-Hydroxypropionyl-CoA <=> Propenoyl-CoA + H2O (R03045, EC 4.2.1.17). Catalysed by enoyl-CoA hydratase: DRB87_20230.
(3S)-Citramalyl-CoA <=> Acetyl-CoA + Pyruvate (R00237, EC 4.1.3.25). Catalysed by (S)-citramalyl-CoA lyase: DRB87_09760.
3-Oxo-OPC8-CoA <=> OPC6-CoA. OPC6-CoA + Acetyl-CoA <=> CoA + 3-Oxo-OPC8-CoA (R07891, EC 2.3.1.16). Catalysed by acetyl-CoA acyltransferase: DRB87_03975, pcaF.
3-Oxo-OPC6-CoA <=> OPC4-CoA. OPC4-CoA + Acetyl-CoA <=> CoA + 3-Oxo-OPC6-CoA (R07895, EC 2.3.1.16). Catalysed by acetyl-CoA acyltransferase: DRB87_03975, pcaF.
3-Oxo-OPC4-CoA <=> (+)-7-Isojasmonic acid CoA. (+)-7-Isojasmonic acid CoA + Acetyl-CoA <=> CoA + 3-Oxo-OPC4-CoA (R07899, EC 2.3.1.16). Catalysed by acetyl-CoA acyltransferase: DRB87_03975, pcaF.
Acetoacetyl-CoA <=> (R)-3-Hydroxybutanoyl-CoA. (R)-3-Hydroxybutanoyl-CoA + NADP+ <=> Acetoacetyl-CoA + NADPH + H+ (R01977, EC 1.1.1.36). Catalysed by acetoacetyl-CoA reductase: DRB87_12185, DRB87_13100.
2-Oxoglutarate <=> L-Glutamate. L-Glutamate + NADP+ + H2O <=> 2-Oxoglutarate + Ammonia + NADPH + H+ (R00248, EC 1.4.1.13). Catalysed by glutamate synthase (NADPH) large chain: DRB87_21155.
5'-Methylthioadenosine <=> 5-Methylthio-D-ribose. 5'-Methylthioadenosine + H2O <=> Adenine + 5-Methylthio-D-ribose (R01401, EC 3.2.2.9). Catalysed by adenosylhomocysteine nucleosidase: DRB87_04165.
5'-Methylthioadenosine <=> S-Methyl-5-thio-D-ribose 1-phosphate. 5'-Methylthioadenosine + Orthophosphate <=> Adenine + S-Methyl-5-thio-D-ribose 1-phosphate (R01402, EC 2.4.2.28). Catalysed by purine-nucleoside/S-methyl-5'-thioadenosine phosphorylase / adenosine deaminase: pgeF.
4-Methylthio-2-oxobutanoic acid <=> L-Methionine. 4-Methylthio-2-oxobutanoic acid + L-Glutamate <=> L-Methionine + 2-Oxoglutarate (R07396, EC 2.6.1.57). Catalysed by aromatic-amino-acid transaminase: DRB87_03305, DRB87_08190.
Uroporphyrinogen III <=> Precorrin 2. 2 S-Adenosyl-L-methionine + Uroporphyrinogen III <=> 2 S-Adenosyl-L-homocysteine + Precorrin 2 (R03194, EC 2.1.1.107). Catalysed by uroporphyrin-III C-methyltransferase: cobA (DRB87_05525), cobA (DRB87_16915); uroporphyrin-III C-methyltransferase: DRB87_06000.
Sirohydrochlorin <=> Cobalt-sirohydrochlorin. Sirohydrochlorin + Cobalt ion <=> Cobalt-sirohydrochlorin + 2 H+ (R05807, EC 4.99.1.3). Catalysed by sirohydrochlorin cobaltochelatase: DRB87_05530.
trans-Anhydromevalonate 5-phosphate <=> Isopentenyl phosphate. trans-Anhydromevalonate 5-phosphate <=> Isopentenyl phosphate + CO2 (R12895, EC 4.1.1.126). Catalysed by flavin prenyltransferase: DRB87_20720.
Phosphoenolpyruvate <=> Pyruvate. ATP + Pyruvate <=> ADP + Phosphoenolpyruvate (R00200, EC 2.7.1.40). Catalysed by pyruvate kinase: pyk (DRB87_16590).
5-Oxopentanoate <=> Glutarate. 5-Oxopentanoate + NAD+ + H2O <=> Glutarate + NADH + H+ (R02401, EC 1.2.1.20). Catalysed by succinate-semialdehyde dehydrogenase / glutarate-semialdehyde dehydrogenase: DRB87_03685, DRB87_06520, DRB87_07270, DRB87_08785.
Glutarate <=> Glutaryl-CoA. Glutarate + Succinyl-CoA <=> Glutaryl-CoA + Succinate (R13035, EC 2.8.3.-). Catalysed by glutaryl-CoA transferase: DRB87_14985.
Glutaryl-CoA <=> Crotonoyl-CoA. Glutaryl-CoA + Electron-transferring flavoprotein <=> Crotonoyl-CoA + Reduced electron-transferring flavoprotein + CO2 (R02488, EC 1.3.8.6). Catalysed by glutaryl-CoA dehydrogenase: DRB87_16405.
D-Lysine <=> 6-Amino-2-oxohexanoate (R13034). Catalysed by D-lysine oxidase: DRB87_14775.
Delta1-Piperideine-2-carboxylate <=> L-Pipecolate. L-Pipecolate + NADP+ <=> Delta1-Piperideine-2-carboxylate + NADPH + H+ (R02203, EC 1.5.1.1). Catalysed by 1-piperideine-2-carboxylate/1-pyrroline-2-carboxylate reductase [NAD(P)H]: DRB87_22880.
L-2-Aminoadipate 6-semialdehyde <=> L-2-Aminoadipate (R13037). Catalysed by L-aminoadipate-semialdehyde dehydrogenase: DRB87_03035.
Hydrogenobyrinate a,c diamide <=> Cob(II)yrinate a,c diamide. Hydrogenobyrinate a,c diamide + Cobalt ion + ATP + H2O <=> Cob(II)yrinate a,c diamide + Orthophosphate + ADP + H+ (R05227, EC 6.6.1.2). Catalysed by cobaltochelatase CobS: DRB87_03465; cobaltochelatase CobT: DRB87_03470.
2-Phosphoglycolate <=> Glycolate. 2-Phosphoglycolate + H2O <=> Glycolate + Orthophosphate (R01334, EC 3.1.3.18). Catalysed by phosphoglycolate phosphatase: DRB87_18790, DRB87_20275.
Glycolate + Oxygen <=> Glyoxylate + Hydrogen peroxide (R00475, EC 1.1.3.15). Catalysed by glycolate dehydrogenase FAD-linked subunit: DRB87_18275; glycolate dehydrogenase FAD-binding subunit: DRB87_18285; glycolate dehydrogenase iron-sulfur subunit: DRB87_18895.
Glyoxylate + L-Glutamate <=> 2-Oxoglutarate + Glycine. Glycine + 2-Oxoglutarate <=> Glyoxylate + L-Glutamate (R00372, EC 2.6.1.44). Catalysed by alanine-glyoxylate transaminase / serine-glyoxylate transaminase / serine-pyruvate transaminase: DRB87_16140.
Glyoxylate <=> Glycine. L-Alanine + Glyoxylate <=> Pyruvate + Glycine (R00369, EC 2.6.1.44). Catalysed by alanine-glyoxylate transaminase / serine-glyoxylate transaminase / serine-pyruvate transaminase: DRB87_16140.
Hydroxypyruvate <=> D-Glycerate. D-Glycerate + NADP+ <=> Hydroxypyruvate + NADPH + H+ (R01392, EC 1.1.1.79, 1.1.1.81). Catalysed by glyoxylate/hydroxypyruvate/2-ketogluconate reductase: DRB87_04125; glyoxylate/hydroxypyruvate reductase: DRB87_06505.
Uridine <=> alpha-D-Ribose 1-phosphate. Uridine + Orthophosphate <=> Uracil + alpha-D-Ribose 1-phosphate (R01876, EC 2.4.2.2). Catalysed by purine/pyrimidine-nucleoside phosphorylase: DRB87_18000.
GTP <=> 2,5-Diamino-6-(5-phospho-D-ribosylamino)pyrimidin-4(3H)-one. GTP + 4 H2O <=> Formate + 2,5-Diamino-6-(5-phospho-D-ribosylamino)pyrimidin-4(3H)-one + 2 Orthophosphate (R00425, EC 3.5.4.25). Catalysed by GTP cyclohydrolase II: ribA (DRB87_07355); 3,4-dihydroxy 2-butanone 4-phosphate synthase / GTP cyclohydrolase II: ribB (DRB87_05155).
2,5-Diamino-6-(5-phospho-D-ribosylamino)pyrimidin-4(3H)-one <=> 5-Amino-6-(5'-phosphoribosylamino)uracil. 2,5-Diamino-6-(5-phospho-D-ribosylamino)pyrimidin-4(3H)-one + H2O <=> 5-Amino-6-(5'-phosphoribosylamino)uracil + Ammonia (R03459, EC 3.5.4.26). Catalysed by diaminohydroxyphosphoribosylaminopyrimidine deaminase / 5-amino-6-(5-phosphoribosylamino)uracil reductase: ribD (DRB87_05215).
5-Amino-6-(5'-phosphoribosylamino)uracil <=> 5-Amino-6-(5'-phospho-D-ribitylamino)uracil. 5-Amino-6-(5'-phospho-D-ribitylamino)uracil + NADP+ <=> 5-Amino-6-(5'-phosphoribosylamino)uracil + NADPH + H+ (R03458, EC 1.1.1.193). Catalysed by diaminohydroxyphosphoribosylaminopyrimidine deaminase / 5-amino-6-(5-phosphoribosylamino)uracil reductase: ribD.
D-Ribulose 5-phosphate <=> L-3,4-Dihydroxybutan-2-one 4-phosphate. D-Ribulose 5-phosphate <=> L-3,4-Dihydroxybutan-2-one 4-phosphate + Formate (R07281, EC 4.1.99.12). Catalysed by 3,4-dihydroxy 2-butanone 4-phosphate synthase: ribB (DRB87_15555); 3,4-dihydroxy 2-butanone 4-phosphate synthase / GTP cyclohydrolase II: ribB.
5-Amino-6-(1-D-ribitylamino)uracil + L-3,4-Dihydroxybutan-2-one 4-phosphate <=> 6,7-Dimethyl-8-(D-ribityl)lumazine. 5-Amino-6-(1-D-ribitylamino)uracil + L-3,4-Dihydroxybutan-2-one 4-phosphate <=> 6,7-Dimethyl-8-(D-ribityl)lumazine + 2 H2O + Orthophosphate (R04457, EC 2.5.1.78). Catalysed by 6,7-dimethyl-8-ribityllumazine synthase: DRB87_05150.
Riboflavin <=> FMN. ATP + Riboflavin <=> ADP + FMN (R00549, EC 2.7.1.26). Catalysed by riboflavin kinase / FMN adenylyltransferase: DRB87_17800.
FMN <=> FAD. ATP + FMN <=> Diphosphate + FAD (R00161, EC 2.7.7.2). Catalysed by riboflavin kinase / FMN adenylyltransferase: DRB87_17800.
Demethylmenaquinol <=> Menaquinol. Demethylmenaquinol + S-Adenosyl-L-methionine <=> Menaquinol + S-Adenosyl-L-homocysteine (R09736, EC 2.1.1.163). Catalysed by demethylmenaquinone methyltransferase / 2-methoxy-6-polyprenyl-1,4-benzoquinol methylase: DRB87_03905.
p-Tolualdehyde <=> Toluate. p-Tolualdehyde + NADP+ + H2O <=> Toluate + NADPH + H+ (R05289, EC 1.2.1.28). Catalysed by benzaldehyde dehydrogenase (NAD): DRB87_01210.
2-Methylbenzaldehyde <=> o-Toluate. 2-Methylbenzaldehyde + NADP+ + H2O <=> o-Toluate + NADPH + H+ (R05663, EC 1.2.1.28). Catalysed by benzaldehyde dehydrogenase (NAD): DRB87_01210.
3-Methylbenzaldehyde <=> m-Methylbenzoate. 3-Methylbenzaldehyde + NADP+ + H2O <=> m-Methylbenzoate + NADPH + H+ (R05664, EC 1.2.1.28). Catalysed by benzaldehyde dehydrogenase (NAD): DRB87_01210.
D-Mannose 6-phosphate <=> D-Mannose 1-phosphate (R01818, EC 5.4.2.8). Catalysed by phosphomannomutase / phosphoglucomutase: DRB87_19280.
Oxaloacetate <=> L-Aspartate. L-Aspartate + 2-Oxoglutarate <=> Oxaloacetate + L-Glutamate (R00355, EC 2.6.1.1). Catalysed by aspartate aminotransferase: DRB87_00155.
Pyruvate <=> L-Alanine. L-Alanine + 2-Oxoglutarate <=> Pyruvate + L-Glutamate (R00258, EC 2.6.1.2). Catalysed by alanine-synthesizing transaminase: DRB87_09935.
Anthraniloyl-CoA <=> 2-Methylquinolin-4-ol. Anthraniloyl-CoA + 2 Malonyl-CoA <=> 2-Methylquinolin-4-ol + 3 CO2 + 3 CoA (R12049, EC 2.3.1.-). Catalysed by acyl carrier protein: DRB87_12555, DRB87_12560, DRB87_18735.
Indoleglycerol phosphate <=> Indole. Indoleglycerol phosphate <=> Indole + D-Glyceraldehyde 3-phosphate (R02340, EC 4.2.1.20). Catalysed by tryptophan synthase alpha chain: DRB87_08745; tryptophan synthase beta chain: trpB.
Acetate <=> Acetyl-CoA. ATP + Acetate + CoA <=> AMP + Diphosphate + Acetyl-CoA (R00235, EC 6.2.1.1). Catalysed by acetyl-CoA synthetase: acs (DRB87_04460), DRB87_06890, DRB87_13345, DRB87_13995.
L-Gulonate <=> L-Gulono-1,4-lactone. L-Gulono-1,4-lactone + H2O <=> L-Gulonate (R02933, EC 3.1.1.17). Catalysed by gluconolactonase: DRB87_14730, DRB87_18380.
5,10-Methylenetetrahydrofolate <=> 5-Methyltetrahydrofolate. 5-Methyltetrahydrofolate + NAD+ <=> 5,10-Methylenetetrahydrofolate + NADH + H+ (R07168, EC 1.5.1.54). Catalysed by methylenetetrahydrofolate reductase (NADH): metF (DRB87_01365).
2-Dehydro-3-deoxy-D-gluconate <=> 2-Dehydro-3-deoxy-6-phospho-D-gluconate. ATP + 2-Dehydro-3-deoxy-D-gluconate <=> ADP + 2-Dehydro-3-deoxy-6-phospho-D-gluconate (R01541, EC 2.7.1.45). Catalysed by 2-dehydro-3-deoxygluconokinase: DRB87_13085.
O-Phospho-L-serine <=> N-[(2S)-2-Amino-2-carboxyethyl]-L-glutamate. O-Phospho-L-serine + L-Glutamate <=> N-[(2S)-2-Amino-2-carboxyethyl]-L-glutamate + Orthophosphate (R11705, EC 2.5.1.140). Catalysed by N-(2-amino-2-carboxyethyl)-L-glutamate synthase: DRB87_02520.
Phosphoenolpyruvate <=> 3-Phosphonopyruvate (R00661, EC 5.4.2.9). Catalysed by phosphoenolpyruvate phosphomutase: aepX (DRB87_06680).
3-Phosphonopyruvate <=> Phosphonoacetaldehyde. 3-Phosphonopyruvate <=> Phosphonoacetaldehyde + CO2 (R04053, EC 4.1.1.82). Catalysed by phosphonopyruvate decarboxylase: aepY (DRB87_06675).
Thiamin monophosphate <=> Thiamine. Thiamin monophosphate + H2O <=> Thiamine + Orthophosphate (R02135, EC 3.1.3.100). Catalysed by ribosome biogenesis GTPase / thiamine phosphate phosphatase: rsgA (DRB87_07855).
UDP-N-acetyl-alpha-D-glucosamine <=> UDP-2-acetamido-4-dehydro-2,6-dideoxyglucose. UDP-N-acetyl-alpha-D-glucosamine <=> UDP-2-acetamido-4-dehydro-2,6-dideoxyglucose + H2O (R10266, EC 4.2.1.135). Catalysed by UDP-N-acetylglucosamine 4,6-dehydratase: DRB87_21930.
2-trans,6-trans-Farnesal <=> Farnesoic acid. 2-trans,6-trans-Farnesal + NAD+ + H2O <=> Farnesoic acid + NADH + H+ (R08146, EC 1.2.1.3). Catalysed by aldehyde dehydrogenase (NAD+): DRB87_06025, DRB87_06495, DRB87_10475, DRB87_11540, DRB87_15820.
Naphthalene <=> cis-1,2-Dihydronaphthalene-1,2-diol. Naphthalene + Oxygen + NADH + H+ <=> cis-1,2-Dihydronaphthalene-1,2-diol + NAD+ (R02968, EC 1.14.12.12). Catalysed by naphthalene 1,2-dioxygenase ferredoxin component: DRB87_17850.
L-Threonine <=> 2-Oxobutanoate. L-Threonine <=> 2-Oxobutanoate + Ammonia (R00996, EC 4.3.1.19). Catalysed by threonine dehydratase: ilvA (DRB87_03860), DRB87_13050.
S-Adenosyl-L-homocysteine <=> S-Ribosyl-L-homocysteine. S-Adenosyl-L-homocysteine + H2O <=> S-Ribosyl-L-homocysteine + Adenine (R00194, EC 3.2.2.9). Catalysed by adenosylhomocysteine nucleosidase: DRB87_04165.
7,8-Dihydroneopterin 3'-triphosphate <=> 6-Pyruvoyltetrahydropterin. 7,8-Dihydroneopterin 3'-triphosphate <=> 6-Pyruvoyltetrahydropterin + Triphosphate (R04286, EC 4.2.3.12). Catalysed by 6-pyruvoyltetrahydropterin/6-carboxytetrahydropterin synthase: queD.
L-Serine <=> O-Acetyl-L-serine. L-Serine + Acetyl-CoA <=> O-Acetyl-L-serine + CoA (R00586, EC 2.3.1.30). Catalysed by serine O-acetyltransferase: cysE (DRB87_08815), DRB87_11850.
Ammonia <=> L-Glutamine. ATP + L-Glutamate + Ammonia <=> ADP + Orthophosphate + L-Glutamine (R00253, EC 6.3.1.2). Catalysed by glutamine synthetase: glnA (DRB87_09450).
(2R)-3-Sulfolactate <=> 3-Sulfopyruvate. (2R)-3-Sulfolactate + NAD+ <=> 3-Sulfopyruvate + NADH + H+ (R07136, EC 1.1.1.37). Catalysed by malate dehydrogenase: DRB87_08650.
3-Oxopropanoate <=> Acetyl-CoA. 3-Oxopropanoate + CoA + NAD+ <=> Acetyl-CoA + CO2 + NADH + H+ (R00705, EC 1.2.1.18, 1.2.1.27). Catalysed by malonate-semialdehyde dehydrogenase (acetylating) / methylmalonate-semialdehyde dehydrogenase: mmsA (DRB87_01555), mmsA (DRB87_19130), mmsA (DRB87_22795).
3-Oxopropanoate <=> Acetyl-CoA. 3-Oxopropanoate + CoA + NADP+ <=> Acetyl-CoA + CO2 + NADPH + H+ (R00706, EC 1.2.1.18). Catalysed by malonate-semialdehyde dehydrogenase (acetylating) / methylmalonate-semialdehyde dehydrogenase: mmsA.
Acetoacetate <=> (R)-3-Hydroxybutanoate. (R)-3-Hydroxybutanoate + NAD+ <=> Acetoacetate + NADH + H+ (R01361, EC 1.1.1.30). Catalysed by 3-hydroxybutyrate dehydrogenase: DRB87_20755, DRB87_20875.
(Z)-3-Ureidoacrylate peracid <=> (Z)-3-Peroxyaminoacrylate. (Z)-3-Ureidoacrylate peracid + H2O <=> (Z)-3-Peroxyaminoacrylate + Carbamate (R09947, EC 3.5.1.110). Catalysed by ureidoacrylate peracid hydrolase: DRB87_07530.
L-Serine <=> Pyruvate. L-Serine <=> Pyruvate + Ammonia (R00220, EC 4.3.1.17, 4.3.1.19). Catalysed by L-serine dehydratase: DRB87_22235; threonine dehydratase: ilvA, DRB87_13050.
3-Aminopropanal <=> beta-Alanine. 3-Aminopropanal + NAD+ + H2O <=> beta-Alanine + NADH + H+ (R00904, EC 1.2.1.3). Catalysed by aldehyde dehydrogenase (NAD+): DRB87_06025, DRB87_06495, DRB87_10475, DRB87_11540, DRB87_15820.
8-Amino-7-(carboxyamino)nonanoate <=> Dethiobiotin. 8-Amino-7-(carboxyamino)nonanoate + ATP <=> Dethiobiotin + ADP + Orthophosphate (R12934, EC 6.3.3.3). Catalysed by dethiobiotin synthetase: bioD.
CDP-4-dehydro-6-deoxy-D-glucose <=> CDP-4-dehydro-3,6-dideoxy-D-glucose. CDP-4-dehydro-3,6-dideoxy-D-glucose + NAD+ + H2O <=> CDP-4-dehydro-6-deoxy-D-glucose + NADH + H+ (R03391, EC 1.17.1.1). Catalysed by CDP-4-dehydro-6-deoxyglucose reductase, E3: DRB87_17695.
CDP-4-dehydro-6-deoxy-D-glucose <=> CDP-4-dehydro-3,6-dideoxy-D-glucose. CDP-4-dehydro-3,6-dideoxy-D-glucose + NADP+ + H2O <=> CDP-4-dehydro-6-deoxy-D-glucose + NADPH + H+ (R03392, EC 1.17.1.1). Catalysed by CDP-4-dehydro-6-deoxyglucose reductase, E3: DRB87_17695.
L-Histidine <=> Hercynine. L-Histidine + 3 S-Adenosyl-L-methionine + H+ <=> Hercynine + 3 S-Adenosyl-L-homocysteine (R01169, EC 2.1.1.44). Catalysed by L-histidine Nalpha-methyltransferase: egtD (DRB87_18470).
1D-myo-Inositol 3-phosphate <=> myo-Inositol. 1D-myo-Inositol 3-phosphate + H2O <=> myo-Inositol + Orthophosphate (R01187, EC 3.1.3.25). Catalysed by myo-inositol-1(or 4)-monophosphatase: DRB87_08805.
N4-Acetylaminobutanal <=> 4-Acetamidobutanoate. N4-Acetylaminobutanal + NAD+ + H2O <=> 4-Acetamidobutanoate + NADH + H+ (R05050, EC 1.2.1.3). Catalysed by aldehyde dehydrogenase (NAD+): DRB87_06025, DRB87_06495, DRB87_10475, DRB87_11540, DRB87_15820.
(S)-Malate <=> Pyruvate + CO2. (S)-Malate + NADP+ <=> Pyruvate + CO2 + NADPH + H+ (R00216, EC 1.1.1.40). Catalysed by malate dehydrogenase (oxaloacetate-decarboxylating)(NADP+): DRB87_17630, DRB87_19810, DRB87_21745.
D-Galactose <=> alpha-D-Galactose (R10619, EC 5.1.3.3). Catalysed by aldose 1-epimerase: DRB87_19930.
1-Acyl-sn-glycerol 3-phosphate <=> Phosphatidate. Phosphatidate + CoA <=> 1-Acyl-sn-glycerol 3-phosphate + Acyl-CoA (R02241, EC 2.3.1.51). Catalysed by 1-acyl-sn-glycerol-3-phosphate acyltransferase: DRB87_19320.
cis-4-Hydroxy-D-proline <=> 1-Pyrroline-4-hydroxy-2-carboxylate. cis-4-Hydroxy-D-proline + Acceptor <=> 1-Pyrroline-4-hydroxy-2-carboxylate + Reduced acceptor (R11428, EC 1.5.99.-). Catalysed by D-hydroxyproline dehydrogenase subunit gamma: DRB87_14440.
2,5-Dioxopentanoate <=> 2-Oxoglutarate. 2,5-Dioxopentanoate + NADP+ + H2O <=> 2-Oxoglutarate + NADPH + H+ (R00264, EC 1.2.1.26, 1.2.1.3). Catalysed by aldehyde dehydrogenase (NAD+): DRB87_06025, DRB87_06495, DRB87_10475, DRB87_11540, DRB87_15820; 2,5-dioxopentanoate dehydrogenase: DRB87_18510.
L-Ornithine <=> L-Glutamate 5-semialdehyde. L-Ornithine + 2-Oxoglutarate <=> L-Glutamate 5-semialdehyde + L-Glutamate (R00667, EC 2.6.1.13). Catalysed by ornithine--oxo-acid transaminase: rocD (DRB87_17235).
Prephenate <=> 3-(4-Hydroxyphenyl)pyruvate. Prephenate + NAD+ <=> 3-(4-Hydroxyphenyl)pyruvate + CO2 + NADH + H+ (R01728, EC 1.3.1.12). Catalysed by prephenate dehydrogenase: DRB87_05660.
Prephenate <=> L-Arogenate. Oxaloacetate + L-Arogenate <=> L-Aspartate + Prephenate (R01731, EC 2.6.1.57). Catalysed by aromatic-amino-acid transaminase: DRB87_03305, DRB87_08190.
1-Acylglycerol <=> Glycerol. 1-Acylglycerol + H2O <=> Glycerol + Fatty acid (R01351, EC 3.1.1.23). Catalysed by acylglycerol lipase: DRB87_05785.
Benzaldehyde <=> Benzoate. Benzaldehyde + NAD+ + H2O <=> Benzoate + NADH + H+ (R01419, EC 1.2.1.28). Catalysed by benzaldehyde dehydrogenase (NAD): DRB87_01210.
L-Arogenate <=> L-Phenylalanine. L-Arogenate <=> L-Phenylalanine + H2O + CO2 (R00691, EC 4.2.1.51, 4.2.1.91). Catalysed by cyclohexadienyl dehydratase: DRB87_22170; chorismate mutase / prephenate dehydratase: DRB87_05655.
Nitrate <=> Nitrite. Nitrate + Hydroquinone <=> Nitrite + Quinone + H2O (R09497, EC 1.7.5.1). Catalysed by nitrate reductase / nitrite oxidoreductase, beta subunit: narH; nitrate reductase gamma subunit: narI.
D-Glucose 1-phosphate <=> D-Glucose 6-phosphate (R08639, EC 5.4.2.2). Catalysed by phosphoglucomutase: DRB87_11445; phosphomannomutase / phosphoglucomutase: DRB87_19280.
Hexadecanoic acid <=> Palmitoyl-CoA. ATP + Hexadecanoic acid + CoA <=> AMP + Palmitoyl-CoA + Diphosphate (R01280, EC 6.2.1.3). Catalysed by long-chain-fatty-acid---CoA ligase: DRB87_14420, DRB87_16270, DRB87_18035.
Ubiquinone + NADH + H+ => Ubiquinol + NAD+. Ubiquinone + NADH + H+ + 4 H+ <=> Ubiquinol + NAD+ + 4 H+ (R11945, EC 7.1.1.2). Catalysed by NADH-quinone oxidoreductase subunit A: DRB87_08460; NADH-quinone oxidoreductase subunit B: DRB87_08465; NADH-quinone oxidoreductase subunit C: DRB87_08470; NADH-quinone oxidoreductase subunit D: DRB87_08475; NADH-quinone oxidoreductase subunit E: DRB87_08480; NADH-quinone oxidoreductase subunit F: DRB87_08485; NADH-quinone oxidoreductase subunit H: DRB87_08495; NADH-quinone oxidoreductase subunit I: DRB87_08500; NADH-quinone oxidoreductase subunit J: DRB87_08505; NADH-quinone oxidoreductase subunit K: DRB87_08510; NADH-quinone oxidoreductase subunit L: DRB87_08515; NADH-quinone oxidoreductase subunit M: DRB87_08520.
D-Ribose 5-phosphate <=> 5-Phospho-alpha-D-ribose 1-diphosphate. ATP + D-Ribose 5-phosphate <=> AMP + 5-Phospho-alpha-D-ribose 1-diphosphate (R01049, EC 2.7.6.1). Catalysed by ribose-phosphate pyrophosphokinase: DRB87_02720, DRB87_11745.
Thiosulfate <=> Sulfate. Thiosulfate + 5 H2O + 8 Ferricytochrome c <=> 2 Sulfate + 8 Ferrocytochrome c + 10 H+ (R10151). Catalysed by L-cysteine S-thiosulfotransferase: soxA (DRB87_22035); L-cysteine S-thiosulfotransferase: soxX (DRB87_22030); S-sulfosulfanyl-L-cysteine sulfohydrolase: soxB (DRB87_22015); sulfane dehydrogenase subunit SoxC: soxC (DRB87_22060); sulfur-oxidizing protein SoxY: soxY (DRB87_22045); sulfur-oxidizing protein SoxZ: soxZ (DRB87_22040); S-disulfanyl-L-cysteine oxidoreductase SoxD: DRB87_22055.
Salicylate <=> 2,5-Dihydroxybenzoate. Salicylate + NADH + Oxygen + H+ <=> 2,5-Dihydroxybenzoate + NAD+ + H2O (R07709, EC 1.14.13.172). Catalysed by naphthalene 1,2-dioxygenase ferredoxin component: DRB87_17850; salicylate 5-hydroxylase large subunit: DRB87_17860; salicylate 5-hydroxylase small subunit: DRB87_17855.
Salicylate <=> 2,5-Dihydroxybenzoate. Salicylate + NADPH + Oxygen + H+ <=> 2,5-Dihydroxybenzoate + NADP+ + H2O (R07710, EC 1.14.13.172). Catalysed by naphthalene 1,2-dioxygenase ferredoxin component: DRB87_17850; salicylate 5-hydroxylase large subunit: DRB87_17860; salicylate 5-hydroxylase small subunit: DRB87_17855.
Hydrogen sulfide <=> Sulfur. Hydrogen sulfide + 2 Ferricytochrome c <=> Sulfur + 2 Ferrocytochrome c + 2 H+ (R09499, EC 1.8.2.3). Catalysed by sulfide dehydrogenase [flavocytochrome c] flavoprotein chain: DRB87_22075.
2-Oxoadipate <=> Glutaryl-CoA. 2-Oxoadipate + CoA + NAD+ <=> Glutaryl-CoA + CO2 + NADH + H+ (R01933, EC 1.2.1.-). Catalysed by dihydrolipoyl dehydrogenase: lpdA; 2-oxoglutarate dehydrogenase E2 component (dihydrolipoamide succinyltransferase): DRB87_13285.
3-Dehydroshikimate <=> 3,4-Dihydroxybenzoate. 3-Dehydroshikimate <=> 3,4-Dihydroxybenzoate + H2O (R01627, EC 4.2.1.118). Catalysed by 3-dehydroshikimate dehydratase: DRB87_20855.
Malonyl-[acyl-carrier protein] + Hexadecanoyl-[acp] <=> 3-Oxostearoyl-[acp]. Hexadecanoyl-[acp] + Malonyl-[acyl-carrier protein] <=> 3-Oxostearoyl-[acp] + Acyl-carrier protein + CO2 (R07762, EC 2.3.1.179, 2.3.1.41). Catalysed by 3-oxoacyl-[acyl-carrier-protein] synthase I: DRB87_12600, DRB87_12625; 3-oxoacyl-[acyl-carrier-protein] synthase II: DRB87_12615, fabF.
3-Oxostearoyl-[acp] <=> (3R)-3-Hydroxyoctadecanoyl-[acyl-carrier protein]. 3-Oxostearoyl-[acp] + NADPH + H+ <=> (3R)-3-Hydroxyoctadecanoyl-[acyl-carrier protein] + NADP+ (R07763, EC 1.1.1.100). Catalysed by 3-oxoacyl-[acyl-carrier protein] reductase: DRB87_06020, DRB87_12610, DRB87_12800, DRB87_17320, DRB87_17885, fabG.
(3R)-3-Hydroxyoctadecanoyl-[acyl-carrier protein] <=> (2E)-Octadecenoyl-[acp]. (3R)-3-Hydroxyoctadecanoyl-[acyl-carrier protein] <=> (2E)-Octadecenoyl-[acp] + H2O (R07764, EC 2.3.1.-, 4.2.1.-). Catalysed by 3-hydroxyacyl-[acyl-carrier-protein] dehydratase: fabZ.
Retinol <=> Retinal. Retinol + NAD+ <=> Retinal + NADH + H+ (R02124, EC 1.1.1.1). Catalysed by S-(hydroxymethyl)glutathione dehydrogenase / alcohol dehydrogenase: DRB87_19070; alcohol dehydrogenase, propanol-preferring: DRB87_11765.
CoA <=> Acyl-carrier protein. CoA + Apo-[acyl-carrier protein] <=> Adenosine 3',5'-bisphosphate + Acyl-carrier protein (R01625, EC 2.7.8.7). Catalysed by holo-[acyl-carrier protein] synthase: DRB87_18670.
Acetoacetyl-CoA <=> Acetoacetate. Succinyl-CoA + Acetoacetate <=> Succinate + Acetoacetyl-CoA (R00410, EC 2.8.3.5). Catalysed by 3-oxoacid CoA-transferase subunit A: DRB87_13590; 3-oxoacid CoA-transferase subunit B: DRB87_13585.
Acetoacetyl-CoA <=> (S)-3-Hydroxybutanoyl-CoA. (S)-3-Hydroxybutanoyl-CoA + NADP+ <=> Acetoacetyl-CoA + NADPH + H+ (R01976, EC 1.1.1.157). Catalysed by 3-hydroxybutyryl-CoA dehydrogenase: DRB87_01950, DRB87_08580, DRB87_14105.
(R)-3-Hydroxybutanoyl-CoA <=> Poly-beta-hydroxybutyrate. n (R)-3-Hydroxybutanoyl-CoA <=> Poly-beta-hydroxybutyrate + n CoA (R04254, EC 2.3.1.304). Catalysed by poly[(R)-3-hydroxyalkanoate] polymerase subunit PhaC: DRB87_12175, DRB87_13110.
Poly-beta-hydroxybutyrate <=> (R)-3-((R)-3-Hydroxybutanoyloxy)butanoate. Poly-beta-hydroxybutyrate + H2O <=> Poly[(R)-3-hydroxybutanoate]x + (R)-3-((R)-3-Hydroxybutanoyloxy)butanoate (R05118, EC 3.1.1.75). Catalysed by poly(3-hydroxybutyrate) depolymerase: DRB87_08185.
Crotonoyl-CoA <=> Butanoyl-CoA. Butanoyl-CoA + NAD+ <=> Crotonoyl-CoA + NADH + H+ (R01171, EC 1.3.1.44). Catalysed by enoyl-[acyl-carrier protein] reductase / trans-2-enoyl-CoA reductase (NAD+): DRB87_16300.
3-Oxopropanoate <=> beta-Alanine. L-Alanine + 3-Oxopropanoate <=> Pyruvate + beta-Alanine (R00907, EC 2.6.1.18). Catalysed by beta-alanine--pyruvate transaminase: DRB87_01550.
3-Oxopropanoate <=> beta-Alanine. beta-Alanine + 2-Oxoglutarate <=> 3-Oxopropanoate + L-Glutamate (R00908, EC 2.6.1.19). Catalysed by 4-aminobutyrate aminotransferase: gabT.
Propanoyl-CoA <=> Propanoyl phosphate. Propanoyl-CoA + Orthophosphate <=> Propanoyl phosphate + CoA (R00921, EC 2.3.1.8). Catalysed by phosphate acetyltransferase: pta, DRB87_10940.
Methylmalonate <=> (R)-Methylmalonyl-CoA. Methylmalonate + CoA + ATP <=> (R)-Methylmalonyl-CoA + AMP + Diphosphate (R03383, EC 6.2.1.-). Catalysed by malonyl-CoA/methylmalonyl-CoA synthetase: DRB87_05615.
Propanoyl-CoA <=> 2-Methylacetoacetyl-CoA. Propanoyl-CoA + Acetyl-CoA <=> CoA + 2-Methylacetoacetyl-CoA (R00927, EC 2.3.1.16). Catalysed by acetyl-CoA acyltransferase: DRB87_03975, pcaF.
2,5-Dichloro-4-oxohex-2-enedioate <=> 2,5-Dichloro-carboxymethylenebut-2-en-4-olide. 2,5-Dichloro-carboxymethylenebut-2-en-4-olide + H2O <=> 2,5-Dichloro-4-oxohex-2-enedioate (R06835, EC 3.1.1.45). Catalysed by carboxymethylenebutenolidase: DRB87_14890.
L-Glutamate <=> L-Glutamine. L-Glutamine + H2O <=> L-Glutamate + Ammonia (R00256, EC 6.3.5.5). Catalysed by carbamoyl-phosphate synthase small subunit: DRB87_15190.
L-Glutamate <=> D-Glutamate (R00260, EC 5.1.1.3). Catalysed by glutamate racemase: murI (DRB87_04435).
2-Oxoglutarate <=> L-Glutamate. 2 L-Glutamate + NADP+ <=> L-Glutamine + 2-Oxoglutarate + NADPH + H+ (R00114, EC 1.4.1.13). Catalysed by glutamate synthase (NADPH) large chain: DRB87_21155.
2-Oxoglutarate <=> L-Glutamate. L-Glutamate + NAD+ + H2O <=> 2-Oxoglutarate + Ammonia + NADH + H+ (R00243, EC 1.4.1.2). Catalysed by glutamate dehydrogenase: DRB87_15415.
Glycine + 2-Oxoglutarate <=> Glyoxylate + L-Glutamate. Glycine + H2O + Oxygen <=> Glyoxylate + Ammonia + Hydrogen peroxide (R00366, EC 1.4.3.3). Catalysed by D-amino-acid oxidase: DRB87_02555.
Glyoxylate <=> 2-Hydroxy-3-oxopropanoate. 2 Glyoxylate <=> 2-Hydroxy-3-oxopropanoate + CO2 (R00013, EC 4.1.1.47). Catalysed by tartronate-semialdehyde synthase: DRB87_09835.
Glyoxylate <=> Glycolate. Glycolate + NADP+ <=> Glyoxylate + NADPH + H+ (R00465, EC 1.1.1.79). Catalysed by glyoxylate/hydroxypyruvate/2-ketogluconate reductase: DRB87_04125; glyoxylate/hydroxypyruvate reductase: DRB87_06505.
(4R)-4-Hydroxy-2-oxoglutarate <=> L-erythro-4-Hydroxyglutamate. L-erythro-4-Hydroxyglutamate + 2-Oxoglutarate <=> (4R)-4-Hydroxy-2-oxoglutarate + L-Glutamate (R05052, EC 2.6.1.1). Catalysed by aspartate aminotransferase: DRB87_00155.
(4R)-4-Hydroxy-2-oxoglutarate <=> L-erythro-4-Hydroxyglutamate. D-Aspartate + (4R)-4-Hydroxy-2-oxoglutarate <=> Oxaloacetate + L-erythro-4-Hydroxyglutamate (R05053, EC 2.6.1.21). Catalysed by D-alanine transaminase: DRB87_02325.
Glyoxylate <=> Glycolate. Glycolate + Acceptor <=> Glyoxylate + Reduced acceptor (R00476, EC 1.1.99.14). Catalysed by glycolate dehydrogenase FAD-linked subunit: DRB87_18275; glycolate dehydrogenase FAD-binding subunit: DRB87_18285; glycolate dehydrogenase iron-sulfur subunit: DRB87_18895.
L-Serine + Glyoxylate <=> Glycine + Hydroxypyruvate. L-Serine + Pyruvate <=> Hydroxypyruvate + L-Alanine (R00585, EC 2.6.1.51). Catalysed by alanine-glyoxylate transaminase / serine-glyoxylate transaminase / serine-pyruvate transaminase: DRB87_16140.
Hydroxypyruvate <=> 2-Hydroxy-3-oxopropanoate (R01394, EC 5.3.1.22). Catalysed by hydroxypyruvate isomerase: hyi (DRB87_09830).
Glycine <=> L-2-Amino-3-oxobutanoic acid. Acetyl-CoA + Glycine <=> CoA + L-2-Amino-3-oxobutanoic acid (R00371, EC 2.3.1.29). Catalysed by glycine C-acetyltransferase: kbl (DRB87_19470).
Glycine <=> L-Threonine. L-Threonine <=> Glycine + Acetaldehyde (R00751, EC 4.1.2.48). Catalysed by threonine aldolase: DRB87_14960.
D-Threonine <=> Glycine. D-Threonine <=> Glycine + Acetaldehyde (R08195, EC 4.1.2.42). Catalysed by D-threonine aldolase: DRB87_16120.
L-Aspartate <=> D-Aspartate (R00491, EC 5.1.1.13). Catalysed by aspartate racemase: DRB87_15445, DRB87_15450.
Pyruvate <=> (S)-Lactate. (S)-Lactate + 2 Ferricytochrome c <=> Pyruvate + 2 Ferrocytochrome c + 2 H+ (R00196, EC 1.1.2.3). Catalysed by L-lactate dehydrogenase (cytochrome): DRB87_16230.
Acetate <=> Acetyl-CoA. ATP + Acetate + CoA <=> ADP + Acetyl-CoA + Orthophosphate (R00229, EC 6.2.1.13). Catalysed by acetate---CoA ligase (ADP-forming): DRB87_17180.
Acetate <=> Acetyl adenylate. ATP + Acetate <=> Diphosphate + Acetyl adenylate (R00316, EC 6.2.1.1). Catalysed by acetyl-CoA synthetase: acs, DRB87_06890, DRB87_13345, DRB87_13995.
Acetyl adenylate <=> Acetyl-CoA. Acetyl adenylate + CoA <=> AMP + Acetyl-CoA (R00236, EC 6.2.1.1). Catalysed by acetyl-CoA synthetase: acs, DRB87_06890, DRB87_13345, DRB87_13995.
Acetaldehyde <=> Acetate. Acetaldehyde + NAD+ + H2O <=> Acetate + NADH + H+ (R00710, EC 1.2.1.3). Catalysed by aldehyde dehydrogenase (NAD+): DRB87_06025, DRB87_06495, DRB87_10475, DRB87_11540, DRB87_15820.
Acetaldehyde <=> Acetate. Acetaldehyde + NADP+ + H2O <=> Acetate + NADPH + H+ (R00711, EC 1.2.1.-). Catalysed by aldehyde dehydrogenase: DRB87_20830.
Phosphonoacetate <=> Acetate. Phosphonoacetate + H2O <=> Acetate + Orthophosphate (R00318, EC 3.11.1.2). Catalysed by phosphonoacetate hydrolase: phnA (DRB87_02880).
Pyruvate <=> (R)-Lactate. (R)-Lactate + 2 Ferricytochrome c <=> Pyruvate + 2 Ferrocytochrome c + 2 H+ (R00197, EC 1.1.2.4). Catalysed by D-lactate dehydrogenase (cytochrome): DRB87_18270.
Acetyl phosphate <=> Acetate. Acetyl phosphate + H2O <=> Acetate + Orthophosphate (R00317, EC 3.6.1.7). Catalysed by acylphosphatase: DRB87_12480, DRB87_20780.
Pyruvate <=> Acetyl-CoA. Pyruvate + CoA + NAD+ <=> Acetyl-CoA + CO2 + NADH + H+ (R00209, EC 1.2.1.104). Catalysed by pyruvate dehydrogenase E1 component: aceE (DRB87_09165); dihydrolipoyl dehydrogenase: lpdA; pyruvate dehydrogenase E2 component (dihydrolipoyllysine-residue acetyltransferase): aceF (DRB87_09170).
Pyruvate <=> L-Cysteine. L-Cysteine + H2O <=> Hydrogen sulfide + Pyruvate + Ammonia (R00782, EC 4.4.1.13). Catalysed by cysteine-S-conjugate beta-lyase: metC, DRB87_13075.
L-Cystine <=> Thiocysteine. L-Cystine + H2O <=> Pyruvate + Ammonia + Thiocysteine (R02408, EC 4.4.1.13). Catalysed by cysteine-S-conjugate beta-lyase: metC, DRB87_13075.
L-Cysteate <=> 3-Sulfopyruvate. L-Cysteate + 2-Oxoglutarate <=> 3-Sulfopyruvate + L-Glutamate (R02433, EC 2.6.1.1). Catalysed by aspartate aminotransferase: DRB87_00155.
Pyruvate <=> D-Alanine. D-Alanine + 2-Oxoglutarate <=> Pyruvate + D-Glutamate (R01148, EC 2.6.1.21). Catalysed by D-alanine transaminase: DRB87_02325.
D-Alanine <=> D-Alanyl-D-alanine. ATP + 2 D-Alanine <=> ADP + Orthophosphate + D-Alanyl-D-alanine (R01150, EC 6.3.2.4). Catalysed by D-alanine-D-alanine ligase: DRB87_20100.
Pyruvate <=> D-Alanine. D-Amino acid + Pyruvate <=> 2-Oxo acid + D-Alanine (R01344, EC 2.6.1.21). Catalysed by D-alanine transaminase: DRB87_02325.
Pyruvate <=> Mercaptopyruvate. Mercaptopyruvate + Thioredoxin <=> Hydrogen sulfide + Pyruvate + Thioredoxin disulfide (R03105, EC 2.8.1.2). Catalysed by thiosulfate/3-mercaptopyruvate sulfurtransferase: DRB87_02940, DRB87_14880.
3-Sulfinylpyruvate <=> 3-Sulfino-L-alanine. 3-Sulfino-L-alanine + 2-Oxoglutarate <=> 3-Sulfinylpyruvate + L-Glutamate (R02619, EC 2.6.1.1). Catalysed by aspartate aminotransferase: DRB87_00155.
L-Cysteine + [Enzyme]-cysteine <=> [Enzyme]-S-sulfanylcysteine. [Enzyme]-cysteine + L-Cysteine <=> [Enzyme]-S-sulfanylcysteine + L-Alanine (R07460, EC 2.8.1.7). Catalysed by cysteine desulfurase: DRB87_01745, DRB87_07380, DRB87_08215.
Sulfoacetaldehyde <=> Acetyl phosphate. Sulfoacetaldehyde + Orthophosphate <=> Acetyl phosphate + Sulfite (R05651, EC 2.3.3.15). Catalysed by sulfoacetaldehyde acetyltransferase: xsc (DRB87_03485).
Taurine <=> Sulfoacetaldehyde. Taurine + H2O + 2 Ferricytochrome c <=> Sulfoacetaldehyde + Ammonia + 2 Ferrocytochrome c + 2 H+ (R01685, EC 1.4.2.-). Catalysed by taurine dehydrogenase small subunit: DRB87_03490; taurine dehydrogenase large subunit: DRB87_03495.
Mercaptopyruvate <=> L-Cysteine. L-Cysteine + 2-Oxoglutarate <=> Mercaptopyruvate + Glutamate (R00896, EC 2.6.1.1). Catalysed by aspartate aminotransferase: DRB87_00155.
Phosphoenolpyruvate <=> Pyruvate. Nucleoside triphosphate + Pyruvate <=> NDP + Phosphoenolpyruvate (R02320, EC 2.7.1.40). Catalysed by pyruvate kinase: pyk.
Oxaloacetate <=> L-Aspartate. L-Aspartate + H2O + Oxygen <=> Oxaloacetate + Ammonia + Hydrogen peroxide (R00357, EC 1.4.3.16). Catalysed by L-aspartate oxidase: DRB87_17765.
2-Oxoglutarate <=> Succinyl-CoA. 2-Oxoglutarate + CoA + NAD+ <=> Succinyl-CoA + CO2 + NADH + H+ (R08549, EC 1.2.1.105). Catalysed by 2-oxoglutarate dehydrogenase E1 component: sucA; dihydrolipoyl dehydrogenase: lpdA; 2-oxoglutarate dehydrogenase E2 component (dihydrolipoamide succinyltransferase): DRB87_13285.
D-Glutamate <=> 5-Oxo-D-proline. D-Glutamate <=> 5-Oxo-D-proline + H2O (R01583, EC 4.2.1.48). Catalysed by D-glutamate cyclase: DRB87_00220, DRB87_00230.
(3S)-Citramalyl-CoA <=> Itaconyl-CoA. (3S)-Citramalyl-CoA <=> Itaconyl-CoA + H2O (R02491, EC 4.2.1.56). Catalysed by itaconyl-CoA hydratase: DRB87_09750, DRB87_14365.
